Glycolysis / Gluconeogenesis in Lactobacillus gasseri ATCC 33323 = JCM 1131
Subsystem of Lactobacillus gasseri ATCC 33323 (Tjmoutinho/Lactobacillus), a genome-scale metabolic model of Lactobacillus gasseri ATCC 33323 = JCM 1131. It holds 17 reactions and 26 genes.
The model file names no subsystems; reactions are grouped by the subsystem or pathway that their identifiers have in BiGG, VMH, KEGG or MetaCyc, so a group may be only a fragment of its pathway.

1. ATP:oxaloacetate carboxy-lyase (transphosphorylating;phosphoenolpyruvate-forming), EC 4.1.1.49
   ATP + Oxaloacetate => ADP + CO2 + Phosphoenolpyruvate  (cytosol)
   Genes: 324831_._13_._peg_._151

2. ITP:oxaloacetate carboxy-lyase (adding ITP; phosphoenolpyruvate-forming), EC 4.1.1.32
   Oxaloacetate + ITP <=> CO2 + Phosphoenolpyruvate + IDP  (cytosol)
   Genes: 324831_._13_._peg_._1267

3. ATP:pyruvate 2-O-phosphotransferase, EC 2.7.1.40
   ATP + Pyruvate <=> ADP + Phosphoenolpyruvate + H+  (cytosol)
   Genes: 324831_._13_._peg_._863

4. 2-phospho-D-glycerate hydro-lyase (phosphoenolpyruvate-forming), EC 4.2.1.11
   2-Phospho-D-glycerate <=> H2O + Phosphoenolpyruvate  (cytosol)
   Genes: 324831_._13_._peg_._1295 or 324831_._13_._peg_._246 or 324831_._13_._peg_._247 or 324831_._13_._peg_._819

5. Salicin 6-phosphate glucohydrolase, EC 3.2.1.86
   H2O + Salicin-6P => beta-D-Glucose 6-phosphate + Saligenin  (cytosol)
   Genes: (324831_._13_._peg_._1595 or 324831_._13_._peg_._1681 or 324831_._13_._peg_._183 or 324831_._13_._peg_._188 or 324831_._13_._peg_._194 or 324831_._13_._peg_._338) or (324831_._13_._peg_._1595 or 324831_._13_._peg_._1681 or 324831_._13_._peg_._183 or 324831_._13_._peg_._188 or 324831_._13_._peg_._194 or 324831_._13_._peg_._338)

6. beta-D-Glucose 6-phosphate ketol-isomerase, EC 5.3.1.9
   beta-D-Glucose 6-phosphate <=> D-fructose-6-phosphate  (cytosol)
   Genes: 324831_._13_._peg_._1246

7. alpha-D-Glucose 6-phosphate ketol-isomerase, EC 5.1.3.15, 5.3.1.9
   D-glucose-6-phosphate <=> beta-D-Glucose 6-phosphate  (cytosol)
   Genes: 324831_._13_._peg_._1246

8. D-Glyceraldehyde-3-phosphate:NAD+ oxidoreductase(phosphorylating), EC 1.2.1.12, 1.2.1.59
   NAD + Phosphate + Glyceraldehyde3-phosphate <=> NADH + H+ + 1,3-Bisphospho-D-glycerate  (cytosol)
   Genes: 324831_._13_._peg_._1298

9. ATP:3-phospho-D-glycerate 1-phosphotransferase, EC 2.7.2.3
   ATP + 3-Phosphoglycerate <=> ADP + 1,3-Bisphospho-D-glycerate  (cytosol)
   Genes: 324831_._13_._peg_._1297

10. GTP:oxaloacetate carboxy-lyase (adding GTP;phosphoenolpyruvate-forming), EC 4.1.1.32
   Oxaloacetate + GTP => CO2 + GDP + Phosphoenolpyruvate  (cytosol)
   Genes: 324831_._13_._peg_._1267

11. (S)-Lactate:NAD+ oxidoreductase, EC 1.1.1.27
   NAD + L-Lactate <=> NADH + Pyruvate + H+  (cytosol)
   Genes: (324831_._13_._peg_._1520 or 324831_._13_._peg_._1779 or 324831_._13_._peg_._264 or 324831_._13_._peg_._830) or (324831_._13_._peg_._1520 or 324831_._13_._peg_._1779 or 324831_._13_._peg_._264 or 324831_._13_._peg_._830)

12. D-glyceraldehyde-3-phosphate aldose-ketose-isomerase, EC 5.3.1.1
   Glyceraldehyde3-phosphate <=> Glycerone-phosphate  (cytosol)
   Genes: 324831_._13_._peg_._1296

13. Arbutin 6-phosphate glucohydrolase, EC 3.2.1.86
   H2O + Arbutin-6P => Quinol + beta-D-Glucose 6-phosphate  (cytosol)
   Genes: (324831_._13_._peg_._1595 or 324831_._13_._peg_._1681 or 324831_._13_._peg_._183 or 324831_._13_._peg_._188 or 324831_._13_._peg_._194 or 324831_._13_._peg_._338) or (324831_._13_._peg_._1595 or 324831_._13_._peg_._1681 or 324831_._13_._peg_._183 or 324831_._13_._peg_._188 or 324831_._13_._peg_._194 or 324831_._13_._peg_._338)

14. 2-Phospho-D-glycerate 2,3-phosphomutase, EC 5.4.2.1, 5.4.2.11, 5.4.2.12
   2-Phospho-D-glycerate <=> 3-Phosphoglycerate  (cytosol)
   Genes: 324831_._13_._peg_._166 or 324831_._13_._peg_._326

15. Ethanol:NAD+ oxidoreductase, EC 1.1.1.1, 1.1.1.71
   NAD + Ethanol <=> NADH + H+ + Acetaldehyde  (cytosol)
   Genes: 324831_._13_._peg_._1539 or 324831_._13_._peg_._1539

16. alpha-D-Glucose 1-phosphate 1,6-phosphomutase, EC 5.4.2.2, 5.4.2.5
   Glucose-1-phosphate <=> D-glucose-6-phosphate  (cytosol)
   Genes: 324831_._13_._peg_._214

17. D-glucose 1-epimerase, EC 5.1.3.3
   D-Glucose <=> beta-D-Glucose  (cytosol)
   Genes: 324831_._13_._peg_._1309

Genes: 324831_._13_._peg_._151, 324831_._13_._peg_._1267, 324831_._13_._peg_._863, 324831_._13_._peg_._1595, 324831_._13_._peg_._1681, 324831_._13_._peg_._183, 324831_._13_._peg_._188, 324831_._13_._peg_._194, 324831_._13_._peg_._338, 324831_._13_._peg_._1298, 324831_._13_._peg_._1246, 324831_._13_._peg_._1520, 324831_._13_._peg_._1779, 324831_._13_._peg_._264, 324831_._13_._peg_._830, 324831_._13_._peg_._1296, 324831_._13_._peg_._1297, 324831_._13_._peg_._166, 324831_._13_._peg_._326, 324831_._13_._peg_._1539, 324831_._13_._peg_._1295, 324831_._13_._peg_._246, 324831_._13_._peg_._247, 324831_._13_._peg_._819, 324831_._13_._peg_._214, 324831_._13_._peg_._1309